Geobacillus_kaustophilus_HTA426_SEED_model (yw595/SEED): De Novo Purine Biosynthesis
Organism: Geobacillus kaustophilus HTA426
11 reactions and 13 genes.

1. ATP:D-ribose-5-phosphate pyrophosphotransferase, EC 2.7.6.1
   ATP + ribose-5-phosphate <=> AMP + PRPP  (cytosol)
   Genes: peg.80

2. 5-Phosphoribosylamine:pyrophosphate phosphoribosyltransferase, EC 2.4.2.14
   H2O + L-Glutamine + PRPP => PPi + L-Glutamate + 5-Phosphoribosylamine  (cytosol)
   Genes: peg.1638

3. 5-Phospho-D-ribosylamine:glycine ligase (ADP-forming), EC 6.3.4.13
   ATP + Glycine + 5-Phosphoribosylamine => ADP + Phosphate + H+ + GAR  (cytosol)
   Genes: peg.1642

4. 10-Formyltetrahydrofolate:5'-phosphoribosylglycinamide, EC 2.1.2.2
   10-Formyltetrahydrofolate + GAR <=> H+ + Tetrahydrofolate + N-Formyl-GAR  (cytosol)
   Genes: peg.1640

5. 10-Formyltetrahydrofolate:5'-phosphoribosyl-5-amino-4-, EC 2.1.2.3
   10-Formyltetrahydrofolate + AICAR <=> Tetrahydrofolate + FAICAR  (cytosol)
   Genes: peg.1641

6. IMP 1,2-hydrolase (decyclizing), EC 2.1.2.3, 3.5.4.10
   H2O + IMP <=> FAICAR  (cytosol)
   Genes: peg.1641

7. 5'-Phosphoribosylformylglycinamide:L-glutamine amido-ligase, EC 6.3.5.3
   H2O + ATP + L-Glutamine + N-Formyl-GAR => ADP + Phosphate + L-Glutamate + H+ + 5'-Phosphoribosylformylglycinamidine  (cytosol)
   Genes: peg.1635 and peg.1636 and peg.1637

8. 2-(Formamido)-N1-(5-phosphoribosyl)acetamidine cyclo-ligase, EC 6.3.3.1
   ATP + 5'-Phosphoribosylformylglycinamidine <=> ADP + Phosphate + H+ + AIR  (cytosol)
   Genes: peg.1639

9. 1-(5-Phospho-D-ribosyl)-5-amino-4-imidazolecarboxylate carboxy-lyase, EC 4.1.1.21
   H+ + 5'-Phosphoribosyl-4-carboxy-5-aminoimidazole => CO2 + AIR  (cytosol)
   Genes: peg.1632 and peg.1633

10. 1-(5-Phosphoribosyl)-5-amino-4-carboxyimidazole:L-aspartate ligase, EC 6.3.2.6
   ATP + L-Aspartate + 5'-Phosphoribosyl-4-carboxy-5-aminoimidazole => ADP + Phosphate + 2 H+ + SAICAR  (cytosol)
   Genes: peg.1634

11. 1-(5'-Phosphoribosyl)-5-amino-4-(N-succinocarboxamide)-imidazole, EC 4.3.2.2
   SAICAR <=> Fumarate + AICAR  (cytosol)
   Genes: peg.1684